One subsystem of EMBL GEMs Fusobacterium russii ATCC 25533 593A, a genome-scale metabolic model of Fusobacterium russii ATCC 25533 593A: 3 reactions and 1 gene.
The model file names no subsystems; reactions are grouped by the subsystem or pathway that their identifiers have in BiGG, VMH, KEGG or MetaCyc, so a group may be only a fragment of its pathway.

reaction | equation | compartment | EC | gene rule | PMID
Adenylate kinase (d form) | DAMP + DATP <=> 2 DADP | cytosol | - | WP_022819887.1 | -
Adenylate kinase | CMP + CTP <=> 2 CDP | cytosol | - | WP_022819887.1 | -
Adenylate kinase | CTP + DCMP <=> CDP + DCDP | cytosol | - | WP_022819887.1 | -

Subsystem: Nucleotides